Cardiolipin Biosynthesis CL(10:0/i-16:0/i-19:0/a-21:0) (SMP0181856, PW183548)

Organism: Homo sapiens
Category: Metabolite Pathway / Metabolic

Summary
Cardiolipin (CL) is an important component of the inner mitochondrial membrane where it constitutes about 20% of the total lipid composition. It is essential for the optimal function of numerous enzymes that are involved in mitochondrial energy metabolism (Wikipedia). Cardiolipin biosynthesis occurs mainly in the mitochondria, but there also exists an alternative synthesis route for CDP-diacylglycerol that takes place in the endoplasmic reticulum. This second route may supplement this pathway. All membrane-localized enzymes are coloured dark green in the image. First, dihydroxyacetone phosphate (or glycerone phosphate) from glycolysis is used by the cytosolic enzyme glycerol-3-phosphate dehydrogenase [NAD(+)] to synthesize sn-glycerol 3-phosphate. Second, the mitochondrial outer membrane enzyme glycerol-3-phosphate acyltransferase esterifies an acyl-group to the sn-1 position of sn-glycerol 3-phosphate to form 1-acyl-sn-glycerol 3-phosphate (lysophosphatidic acid or LPA). Third, the enzyme 1-acyl-sn-glycerol-3-phosphate acyltransferase converts LPA into phosphatidic acid (PA or 1,2-diacyl-sn-glycerol 3-phosphate) by esterifying an acyl-group to the sn-2 position of the glycerol backbone. PA is then transferred to the inner mitochondrial membrane to continue cardiolipin synthesis. Fourth, magnesium-dependent phosphatidate cytidylyltransferase catalyzes the conversion of PA into CDP-diacylglycerol. Fifth, CDP-diacylglycerol--glycerol-3-phosphate 3-phosphatidyltransferase synthesizes phosphatidylglycerophosphate (PGP). Sixth, phosphatidylglycerophosphatase and protein-tyrosine phosphatase dephosphorylates PGP to form phosphatidylglycerol (PG). Last, cardiolipin synthase catalyzes the synthesis of cardiolipin by transferring a phosphatidyl group from a second CDP-diacylglycerol to PG. It requires a divalent metal cation cofactor.

Reactions among these elements
1. Dihydroxyacetone phosphate + NADH => Glycerol 3-phosphate + NAD; catalyst: Glycerol-3-phosphate dehydrogenase [NAD(+)], cytoplasmic (GPD1)
2. Decanoyl-CoA + Glycerol 3-phosphate => Coenzyme A + LysoPA(10:0/0:0); catalyst: Glycerol-3-phosphate acyltransferase (GPAM), glycerol-3-phosphate acyltransferase
3. LysoPA(10:0/0:0) + Isohexadecanoyl-CoA => Coenzyme A + PA(10:0/i-16:0); catalyst: 1-Acyl-sn-glycerol-3-phosphate acyltransferase epsilon

Proteins
Glycerol-3-phosphate dehydrogenase [NAD(+)], cytoplasmic (GPD1, P21695); 1-Acyl-sn-glycerol-3-phosphate acyltransferase epsilon (AGPAT5, Q9NUQ2); Phosphatidate cytidylyltransferase 2 (CDS2, O95674); CDP-diacylglycerol--glycerol-3-phosphate 3-phosphatidyltransferase, mitochondrial (PGS1, Q32NB8); Phosphatidylglycerophosphatase and protein-tyrosine phosphatase 1 (PTPMT1, Q8WUK0); Cardiolipin synthase (CRLS1, Q9UJA2); Glycerol-3-phosphate acyltransferase

Genes in the diagram
GPAM

Metabolites
CDP-DG(i-19:0/a-21:0); Coenzyme A; Cytidine monophosphate; Cytidine triphosphate; Decanoyl-CoA; Dihydroxyacetone phosphate; Glycerol 3-phosphate; Hydrogen Ion; Isohexadecanoyl-CoA; LysoPA(10:0/0:0); NAD; NADH; PA(10:0/i-16:0); PG(16:0/16:0); Phosphate; Pyrophosphate; Water

References
PMID 16678169, PMID 21173190, PMID 22409430, PMID 16460752, PMID 24549054, PMID 7772607, PMID 14702039, PMID 17974005